Cardiolipin Biosynthesis CL(18:4(6Z,9Z,12Z,15Z)/16:1(9Z)/22:5(7Z,10Z,13Z,16Z,19Z)/22:5(4Z,7Z,10Z,13Z,16Z)) (SMP0297511)

Organism: Mus musculus
Category: Metabolite Pathway / Metabolic

Summary:
Cardiolipin (CL) is an important component of the inner mitochondrial membrane where it constitutes about 20% of the total lipid composition. It is essential for the optimal function of numerous enzymes that are involved in mitochondrial energy metabolism (Wikipedia). Cardiolipin biosynthesis occurs mainly in the mitochondria, but there also exists an alternative synthesis route for CDP-diacylglycerol that takes place in the endoplasmic reticulum. This second route may supplement this pathway. All membrane-localized enzymes are coloured dark green in the image. First, dihydroxyacetone phosphate (or glycerone phosphate) from glycolysis is used by the cytosolic enzyme glycerol-3-phosphate dehydrogenase [NAD(+)] to synthesize sn-glycerol 3-phosphate. Second, the mitochondrial outer membrane enzyme glycerol-3-phosphate acyltransferase esterifies an acyl-group to the sn-1 position of sn-glycerol 3-phosphate to form 1-acyl-sn-glycerol 3-phosphate (lysophosphatidic acid or LPA). Third, the enzyme 1-acyl-sn-glycerol-3-phosphate acyltransferase converts LPA into phosphatidic acid (PA or 1,2-diacyl-sn-glycerol 3-phosphate) by esterifying an acyl-group to the sn-2 position of the glycerol backbone. PA is then transferred to the inner mitochondrial membrane to continue cardiolipin synthesis. Fourth, magnesium-dependent phosphatidate cytidylyltransferase catalyzes the conversion of PA into CDP-diacylglycerol. Fifth, CDP-diacylglycerol--glycerol-3-phosphate 3-phosphatidyltransferase synthesizes phosphatidylglycerophosphate (PGP). Sixth, phosphatidylglycerophosphatase and protein-tyrosine phosphatase dephosphorylates PGP to form phosphatidylglycerol (PG). Last, cardiolipin synthase catalyzes the synthesis of cardiolipin by transferring a phosphatidyl group from a second CDP-diacylglycerol to PG. It requires a divalent metal cation cofactor.

Proteins:
Glycerol-3-phosphate dehydrogenase [NAD(+)], cytoplasmic (Gpd1, P13707); Glycerol-3-phosphate dehydrogenase [NAD(+)], cytoplasmic (Gpd1, Q5DTS5); 1-Acyl-sn-glycerol-3-phosphate acyltransferase epsilon (Agpat5, Q9D1E8); 1-acyl-sn-glycerol-3-phosphate acyltransferase epsilon (Agpat5, Q8CGN6); Phosphatidate cytidylyltransferase 2 (Cds2, Q99L43); Phosphatidate cytidylyltransferase 2 (Cds2, Q6NSU1); CDP-diacylglycerol--glycerol-3-phosphate 3-phosphatidyltransferase, mitochondrial (Pgs1, Q8BHF7); CDP-diacylglycerol--glycerol-3-phosphate 3-phosphatidyltransferase, mitochondrial (Pgs1, Q8R4R7); Phosphatidylglycerophosphatase and protein-tyrosine phosphatase 1 (Ptpmt1, Q66GT5); Phosphatidylglycerophosphatase and protein-tyrosine phosphatase 1 (Ptpmt1, Q9D622); Glycerol-3-phosphate acyltransferase; Cardiolipin synthase

Genes in the diagram:
Gpam, Crls1

Metabolites:
CDP-DG(22:5(7Z,10Z,13Z,16Z,19Z)/22:5(4Z,7Z,10Z,13Z,16Z)); Coenzyme A; Cytidine monophosphate; Cytidine triphosphate; Dihydroxyacetone phosphate; Glycerol 3-phosphate; Hydrogen Ion; LysoPA(18:4(6Z,9Z,12Z,15Z)/0:0); NAD; NADH; PA(18:4(6Z,9Z,12Z,15Z)/16:1(9Z)); Palmitoleyl-CoA; PG(16:0/16:0); Phosphate; Pyrophosphate; Stearidonoyl-CoA; Water

Reactions among these elements:
1. Dihydroxyacetone phosphate + NADH => Glycerol 3-phosphate + NAD; enzyme: Glycerol-3-phosphate dehydrogenase [NAD(+)], cytoplasmic (Gpd1)
2. Stearidonoyl-CoA + Glycerol 3-phosphate => Coenzyme A + LysoPA(18:4(6Z,9Z,12Z,15Z)/0:0); enzyme: Glycerol-3-phosphate acyltransferase (Gpam)

References:
PMID 3027100, PMID 3755721, PMID 3015943, PMID 1721057, PMID 16682971, PMID 16141072